One subsystem of Model Exported from COBRA Toolbox (emilpaulitz/PCM), a genome-scale metabolic model of an organism or community that the file does not name: 24 reactions and 16 genes.

1. ATP:L-aspartate 4-phosphotransferase, EC 2.7.2.4
   Adenosine 5-triphosphate + Aspartate → Adenosine 5-diphosphate + Aspartyl-4-phosphate  (chloroplast)
   Genes: ATAre_2_1G37740 or ATAre_2_3G11100 or ATAre_2_4G27040 or ATAre_2_5G21070

2. L-Aspartate-4-semialdehyde:NADP+ oxidoreductase (phosphorylating), EC 1.2.1.11
   Nicotinamide adenine dinucleotide phosphate + Orthophosphate + Aspartate 4-semialdehyde ⇌ Nicotinamide adenine dinucleotide phosphate - reduced + H+, proton + Aspartyl-4-phosphate  (chloroplast)

3. L-Cysteine:2-oxoglutarate aminotransferase, EC 2.6.1.1
   alpha-Ketoglutarate, 2-Oxoglutarate + H+, proton + Cysteine ⇌ Glutamate + Mercaptopyruvate  (chloroplast)
   Genes: ATAre_2_2G21970 or ATAre_2_4G38760

4. 3-Phosphoserine:2-oxoglutarate aminotransferase, EC 2.6.1.52
   alpha-Ketoglutarate, 2-Oxoglutarate + O-Phosphoserine ⇌ Glutamate + 3-Phosphohydroxypyruvate  (chloroplast)
   Genes: ATAre_2_2G17660 or ATAre_2_4G42520

5. 3-Phospho-D-glycerate:NAD+ 2-oxidoreductase, EC 1.1.1.95
   Nicotinamide adenine dinucleotide + 3-Phosphoglycerate ⇌ Nicotinamide adenine dinucleotide - reduced + H+, proton + 3-Phosphohydroxypyruvate  (chloroplast)
   Genes: ATAre_2_1G26330 or ATAre_2_3G28570 or ATAre_2_4G41120

6. L-Homoserine:NAD+ oxidoreductase, EC 1.1.1.3
   Nicotinamide adenine dinucleotide + Homoserine ⇌ Nicotinamide adenine dinucleotide - reduced + H+, proton + Aspartate 4-semialdehyde  (chloroplast)
   Genes: ATAre_2_1G37740 or ATAre_2_4G27040

7. L-homoserine:NADP+ oxidoreductase, EC 1.1.1.3
   Nicotinamide adenine dinucleotide phosphate + Homoserine ⇌ Nicotinamide adenine dinucleotide phosphate - reduced + H+, proton + Aspartate 4-semialdehyde  (chloroplast)
   Genes: ATAre_2_1G37740 or ATAre_2_4G27040

8. O-phospho-L-serine:hydrogen-sulfide 2-amino-2-carboxyethyltransferase, EC 2.5.1.47
   H+, proton + Hydrosulfide + O-Phosphoserine → Orthophosphate + Cysteine  (chloroplast)
   Genes: ATAre_2_2G42570

9. CTH synthase, EC 2.5.1.48
   Cysteine + O-Phosphohomoserine → Orthophosphate + Cystathionine  (chloroplast)
   Genes: ATAre_2_3G10150

10. O-succinyl-L-homoserine succinate-lyase (adding cysteine), EC 2.5.1.48
   Cysteine + O-Succinyl-L-homoserine ⇌ Cystathionine + Succinate  (chloroplast)
   Note: Imported from aragem model, gpr from Uniprot

11. L-serine hydro-lyase (adding homocysteine; L-cystathionine-forming), EC 4.2.1.22
   Serine + Homocysteine ⇌ H2O, water + Cystathionine  (chloroplast)
   Note: Evidence and GPR from Uniprot or BRENDA

12. D-cysteine sulfide-lyase (deaminating; pyruvate-forming), EC 4.4.1.15
   H2O, water + D-Cysteine → Ammonia + Pyruvate + H+, proton + Hydrosulfide  (chloroplast)
   Note: Imported from aragem model, gpr from Uniprot

13. O4-succinyl-L-homoserine:hydrogen sulfide S-(3-amino-3-carboxypropyl)transferase;, EC 2.5.1.48
   H+, proton + Hydrosulfide + O-Succinyl-L-homoserine → Homocysteine + Succinate  (chloroplast)
   Note: Imported from aragem model, gpr from Uniprot

14. 5-Methyltetrahydropteroyltri-L-glutamate:L-homocysteine S-methyltransferase, EC 2.1.1.14
   Homocysteine + 5-Methyltetrahydropteroyltri-L-glutamate → L-Methionine + Tetrahydropteroyltri-L-glutamate  (chloroplast)
   Genes: ATAre_2_5G28340

15. ATP:L-methionine S-adenosyltransferase, EC 2.5.1.6
   H2O, water + Adenosine 5-triphosphate + L-Methionine → Orthophosphate + Diphosphate, Pyrophosphate + S-Adenosylmethionine  (chloroplast)
   Note: Evidence and GPR from Uniprot or BRENDA

16. succinyl-CoA:L-homoserine O-succinyltransferase, EC 2.3.1.46
   H+, proton + Homoserine + Succinyl-CoA ⇌ Coenzyme A + O-Succinyl-L-homoserine  (chloroplast)

17. O-succinyl-L-homoserine succinate-lyase (deaminating; 2-oxobutanoate-forming), EC 2.5.1.48
   H2O, water + O-Succinyl-L-homoserine → Ammonia + 2-Oxobutanoate + Succinate  (chloroplast)
   Note: Imported from aragem model, gpr from Uniprot

18. O3-acetyl-L-serine:hydrogen-sulfide 2-amino-2-carboxyethyltransferase;, EC 2.5.1.47
   Hydrosulfide + O-Acetyl-L-serine → Acetate + Cysteine  (chloroplast)
   Genes: ATAre_2_2G42570

19. cysteine racemase, EC 5.1.1.10
   Cysteine → D-Cysteine  (chloroplast)
   Note: Evidence and GPR from Uniprot or BRENDA

20. S-adenosyl-L-homocysteine hydrolase, EC 3.13.2.1
   H2O, water + Adenosylhomocysteine → Homocysteine + Adenosine  (chloroplast)
   Note: Evidence and GPR from Uniprot or BRENDA

21. 3-mercaptopyruvate:sulfide sulfurtransferase, EC 2.8.1.2
   Mercaptopyruvate + Thioredoxin → Pyruvate + 2 H+, proton + Hydrosulfide + Thioredoxin disulfide  (chloroplast)
   Note: Evidence and GPR from Uniprot or BRENDA

22. H-Ser kinase, EC 2.7.1.39
   Adenosine 5-triphosphate + Homoserine → Adenosine 5-diphosphate + H+, proton + O-Phosphohomoserine  (chloroplast)
   Genes: ATAre_2_2G17340

23. O-acetyl-L-serine:thiosulfate 2-amino-2-carboxyethyltransferase, EC 2.5.1.144
   O-Acetyl-L-serine + Thiosulfate → Acetate + H+, proton + S-Sulfo-L-cysteine  (chloroplast)
   Genes: At3g03630
   Note: Imported from aragem model, gpr from Uniprot

24. L-serine hydro-lyase, EC 4.3.1.17
   Serine → H2O, water + Dehydroalanine  (chloroplast)
   Note: Evidence and GPR from Uniprot or BRENDA

Subsystem: Cysteine and methionine metabolism